Exchange and demand reactions in Bifidobacterium margollesii
Subsystem of 2020964.0 (lanl/friendlyNets), a genome-scale metabolic model of Bifidobacterium margollesii. It holds 87 reactions.

Boundary reactions, extracellular space, both ways: H+; Nitrite; L-methionine R-oxide; Pb; L-alanylglycine; ala-L-Thr-L; ala-L-glu-L; Salicin; L-Proline; Na+; Cd2+; GLUM; D-Fructose; H2O; Cu2+; D-Mannitol; Cys-Gly; NH3; Ni2+; Fe2+; Maltose; K+; Glycerol; Gly-Met; Phosphate; L-Methionine; Zn2+; ala-L-asp-L; Deoxycytidine; Sucrose; Dulcose; Gly-Phe; L-Arginine; Xylose; D-Methionine; N-Acetyl-D-glucosamine; Gly-Cys; Ursin; XAN; Gly-Gln; L-Asparagine; Riboflavin; Amylotriose; Sorbitol; D-Mannose; L-Tryptophan; Formate; Gly-Tyr; BET; Mn2+; Co2+; L-Methionine S-oxide; Hg2+; Ala-Leu; gly-asp-L; D-Glucose; TRHL; D-Ribose; gly-pro-L; Mg; Maltohexaose; Gly-Leu; L-Tyrosine; BIOT; gly-glu-L; Ala-Gln; met-L-ala-L; gly-asn-L; Ala-His; Thiamin; L-Phenylalanine; CELB; Ciliatine; Ala-Ala; Cl-; fe3; O2; CO2.
Boundary reactions, cytosol, leaves the system: Biomass; glycogen(n-1); S-Adenosyl-4-methylthio-2-oxobutanoate.
Boundary reactions, extracellular space, leaves the system: 7-8-Diaminononanoate.
Boundary reactions, extracellular space, enters the system: GSH; Ca2+; 8-Amino-7-oxononanoate; Heme; 1,2-Diacyl-sn-glycerol dioctadecanoyl.